# Sulfur relay system - Yersinia pestis Pestoides F (biovar Antiqua)
KEGG pathway ypp04122
Organism: Yersinia pestis Pestoides F (biovar Antiqua) (Prokaryotes > Bacteria > Enterobacteria > Yersinia)
Genes are placed on KEGG's reference pathway by orthology. The organism may not use every step.
Class: Genetic Information Processing > Folding, sorting and degradation

## Interactions and regulation (reference wiring, genes placed by orthology)
  Key: -> activation, -| inhibition, => induced expression, =| repressed expression, --- binding, -+- dissociation, ..> indirect effect, -/- lost interaction, ... state change.
  YPDSF_0993 [iscS]/YPDSF_2241 [iscS] -> YPDSF_2501 [TST]
  YPDSF_0993 [iscS]/YPDSF_2241 [iscS] -> YPDSF_3438 [tusA]
  YPDSF_3438 [tusA] -> YPDSF_0122 [tusD]
  YPDSF_0122 [tusD] -> YPDSF_0123 [tusC]; YPDSF_1527 [tusE]
  YPDSF_1527 [tusE] -> YPDSF_1810 [mnmA] (binding/association)
  YPDSF_2536 [moaD] --- YPDSF_1482 [moeB]
  YPDSF_2536 [moaD] -> YPDSF_2535 [MOCS2B]
  YPDSF_0993 [iscS]/YPDSF_2241 [iscS] -> YPDSF_1482 [moeB]
  YPDSF_0124 [tusB] -> YPDSF_0123 [tusC]
  YPDSF_0993 [iscS]/YPDSF_2241 [iscS] -> YPDSF_2808 [thiI]
  YPDSF_2808 [thiI] --- YPDSF_3738 [thiF]
  YPDSF_3739 [thiS] -> YPDSF_3738 [thiF]

## Genes
  YPDSF_0993: aminotransferase [K04487; EC 2.8.1.7]
  YPDSF_2241: aminotransferase [K04487; EC 2.8.1.7]
  YPDSF_2501: sulfurtransferase [K01011; EC 2.8.1.1, 2.8.1.2]
  YPDSF_3438: hypothetical protein [K04085; EC 2.8.1.-]
  YPDSF_0124: hypothetical protein [K07237]
  YPDSF_0123: hypothetical protein [K07236]
  YPDSF_0122: hypothetical protein [K07235; EC 2.8.1.-]
  YPDSF_1527: sulfite reductase subunit protein [K11179; EC 2.8.1.-]
  YPDSF_1810: tRNA (5-methylaminomethyl-2-thiouridylate)-methyltransferase [K00566; EC 2.8.1.13]
  YPDSF_2535: molybdopterin synthase subunit MoaE [K03635; EC 2.8.1.12]
  YPDSF_2538: GTP cyclohydrolase subunit MoaA [K03639; EC 4.1.99.22]
  YPDSF_2536: molybdopterin synthase subunit MoaD [K03636]
  YPDSF_1482: [molybdopterin synthase] sulfurylase [K21029; EC 2.7.7.80]
  YPDSF_2537: GTP cyclohydrolase subunit MoaC [K03637; EC 4.6.1.17]
  YPDSF_3167: molybdopterin adenylyltransferase [K03831; EC 2.7.7.75]
  YPDSF_2808: thiamine biosynthesis protein [K03151; EC 2.8.1.4]
  YPDSF_3739: ThiS, thiamine-biosynthesis [K03154]
  YPDSF_3738: thiamine biosynthesis protein ThiF [K03148; EC 2.7.7.73]
